BF_BR (itsamit/BovineGut): Histidine metabolism
Organism: an organism or community that the file does not name
29 reactions and 28 genes.
The model file names no subsystems; reactions are grouped by the subsystem or pathway that their identifiers have in BiGG, VMH, KEGG or MetaCyc, so a group may be only a fragment of its pathway.

reaction | equation | compartment | EC | gene rule | PMID
5-Amino-2-oxopentanoate:2-oxoglutarate aminotransferase | L-histidinol-phosphate + 2-Oxoglutarate ⇌ imidazole acetol-phosphate + L-Glutamate | c0br | 2.6.1.9 | (fig|6666666.1104739.peg.611) and unknown gene | -
N-Formimino-L-glutamate formiminohydrolase | Formamide + L-Glutamate → N-Formimino-L-glutamate + H2O | c0br | 3.5.3.8 | fig|6666666.1104739.peg.292 | -
5-Formiminotetrahydrofolate:L-glutamate N-formiminotransferase | 5-Formiminotetrahydrofolate + L-Glutamate ⇌ Tetrahydrofolate + N-Formimino-L-glutamate | c0br | 2.1.2.5 | fig|6666666.1104739.peg.807 | -
N-Formyl-L-aspartate amidohydrolase | N-Formyl-L-aspartate + H2O ⇌ L-Aspartate + Formate | c0br | 3.5.1.15, 3.5.1.8 | fig|6666666.1104739.peg.375 | -
1-(5-phospho-D-ribosyl)-ATP:diphosphate phospho-alpha-D-ribosyl-transferase | ATP + PRPP → PPi + H+ + Phosphoribosyl-ATP | c0br | 2.4.2.17 | - | -
Phosphoribosyl-ATP pyrophosphohydrolase | Phosphoribosyl-ATP + H2O → PPi + 2 H+ + Phosphoribosyl-AMP | c0br | 3.6.1.31 | (fig|6666666.1104739.peg.275) and (fig|6666666.1104739.peg.269) | -
1-(5-phospho-D-ribosyl)-AMP 1,6-hydrolase | Phosphoribosyl-AMP + H2O ⇌ phosphoribosylformiminoaicar-phosphate | c0br | 3.5.4.19 | (fig|6666666.1104739.peg.269) and (fig|6666666.1104739.peg.275) | -
N 5 Phospho D ribosylformimino 5 amino 1 5 phospho D ribosyl 4 imidazolecarboxamide ketol isomerase | H+ + phosphoribosylformiminoaicar-phosphate ⇌ phosphoribulosylformimino-AICAR-phosphate | c0br | 5.3.1.16 | fig|6666666.1104739.peg.607 | -
Imidazole-glycerol-3-phosphate synthase | L-Glutamine + phosphoribulosylformimino-AICAR-phosphate → D-erythro-imidazol-glycerol-phosphate + AICAR + L-Glutamate + 2 H+ | c0br | 2.4.2.-, 4.1.3.-, 4.3.2.10 | (fig|6666666.1104739.peg.268) and unknown gene | -
D-erythro-1-(Imidazol-4-yl)glycerol 3-phosphate hydro-lyase | D-erythro-imidazol-glycerol-phosphate → H2O + imidazole acetol-phosphate | c0br | 4.2.1.19 | fig|6666666.1104739.peg.610 or fig|6666666.1104739.peg.718 | -
L-Histidinol-phosphate phosphohydrolase | H2O + L-histidinol-phosphate ⇌ Phosphate + L-Histidinol | c0br | 3.1.3.15 | - | -
L-Histidinol:NAD+ oxidoreductase | L-Histidinol + NAD ⇌ L-Histidinal + NADH + H+ | c0br | 1.1.1.23 | fig|6666666.1104739.peg.612 or fig|6666666.1104739.peg.612 | -
L-Histidinal:NAD+ oxidoreductase | H2O + NAD + L-Histidinal → L-Histidine + NADH + 2 H+ | c0br | 1.1.1.23 | fig|6666666.1104739.peg.612 or fig|6666666.1104739.peg.612 | -
L histidine carboxy lyase histamine forming | H+ + L-Histidine ⇌ Histamine + CO2 | c0br | 4.1.1.22, 4.1.1.28 | fig|6666666.1104739.peg.1152 | -
5-Amino-2-oxopentanoate:2-oxoglutarate aminotransferase | L-histidinol-phosphate + 2-Oxoglutarate ⇌ imidazole acetol-phosphate + L-Glutamate | c0bf | 2.6.1.9 | (fig|6666666.1032887.peg.1910 or fig|6666666.1032887.peg.3598) and unknown gene | -
N-Formimino-L-glutamate formiminohydrolase | L-Glutamate + Formamide → H2O + N-Formimino-L-glutamate | c0bf | 3.5.3.8 | fig|6666666.1032887.peg.2771 | -
5-Formiminotetrahydrofolate:L-glutamate N-formiminotransferase | L-Glutamate + 5-Formiminotetrahydrofolate ⇌ Tetrahydrofolate + N-Formimino-L-glutamate | c0bf | 2.1.2.5 | fig|6666666.1032887.peg.3832 | -
1 5 phospho D ribosyl ATP diphosphate phospho alpha D ribosyl transferase | ATP + PRPP → Phosphoribosyl-ATP + PPi + H+ | c0bf | 2.4.2.17 | unknown gene and (fig|6666666.1032887.peg.2285) | -
Phosphoribosyl-ATP pyrophosphohydrolase | H2O + Phosphoribosyl-ATP → PPi + 2 H+ + Phosphoribosyl-AMP | c0bf | 3.6.1.31 | (fig|6666666.1032887.peg.2289) and (fig|6666666.1032887.peg.2289) | -
1-(5-phospho-D-ribosyl)-AMP 1,6-hydrolase | Phosphoribosyl-AMP + H2O ⇌ phosphoribosylformiminoaicar-phosphate | c0bf | 3.5.4.19 | (fig|6666666.1032887.peg.2289) and (fig|6666666.1032887.peg.2289) | -
N 5 Phospho D ribosylformimino 5 amino 1 5 phospho D ribosyl 4 imidazolecarboxamide ketol isomerase | H+ + phosphoribosylformiminoaicar-phosphate ⇌ phosphoribulosylformimino-AICAR-phosphate | c0bf | 5.3.1.16 | fig|6666666.1032887.peg.3073 | -
Imidazole-glycerol-3-phosphate synthase | L-Glutamine + phosphoribulosylformimino-AICAR-phosphate → D-erythro-imidazol-glycerol-phosphate + AICAR + L-Glutamate + 2 H+ | c0bf | 2.4.2.-, 4.1.3.-, 4.3.2.10 | (fig|6666666.1032887.peg.918) and unknown gene | -
D-erythro-1-(Imidazol-4-yl)glycerol 3-phosphate hydro-lyase | D-erythro-imidazol-glycerol-phosphate → H2O + imidazole acetol-phosphate | c0bf | 4.2.1.19 | fig|6666666.1032887.peg.2288 or fig|6666666.1032887.peg.730 | -
L-Histidinol-phosphate phosphohydrolase | H2O + L-histidinol-phosphate → L-Histidinol + Phosphate | c0bf | 3.1.3.15 | fig|6666666.1032887.peg.2665 or fig|6666666.1032887.peg.586 | -
L-Histidinol:NAD+ oxidoreductase | NAD + L-Histidinol ⇌ L-Histidinal + NADH + H+ | c0bf | 1.1.1.23 | fig|6666666.1032887.peg.2287 or fig|6666666.1032887.peg.2287 | -
L-Histidinal:NAD+ oxidoreductase | H2O + NAD + L-Histidinal → L-Histidine + NADH + 2 H+ | c0bf | 1.1.1.23 | fig|6666666.1032887.peg.2287 or fig|6666666.1032887.peg.2287 | -
4-imidazolone-5-propanoate amidohydrolase | 4-Imidazolone-5-propanoate + H2O + H+ → N-Formimino-L-glutamate | c0bf | 3.5.2.7 | fig|6666666.1032887.peg.1537 | -
N-Formyl-L-aspartate amidohydrolase | N-Formyl-L-aspartate + H2O ⇌ L-Aspartate + Formate | c0bf | 3.5.1.15, 3.5.1.8 | fig|6666666.1032887.peg.434 | -
Imidazole acetaldehyde:NAD+ oxidoreductase | Imidazole acetaldehyde + H2O + NAD → 4-Imidazoleacetate + NADH + 2 H+ | c0bf | 1.2.1.3 | fig|6666666.1032887.peg.4136 | -

Genes: fig|6666666.1104739.peg.611, fig|6666666.1104739.peg.612, fig|6666666.1104739.peg.269, fig|6666666.1104739.peg.275, fig|6666666.1104739.peg.607, fig|6666666.1104739.peg.375, fig|6666666.1104739.peg.268, fig|6666666.1104739.peg.292, fig|6666666.1104739.peg.1152, fig|6666666.1104739.peg.610, fig|6666666.1104739.peg.718, fig|6666666.1104739.peg.807, fig|6666666.1032887.peg.1910, fig|6666666.1032887.peg.3598, fig|6666666.1032887.peg.2285, fig|6666666.1032887.peg.2665, fig|6666666.1032887.peg.586, fig|6666666.1032887.peg.2287, fig|6666666.1032887.peg.2289, fig|6666666.1032887.peg.3073, fig|6666666.1032887.peg.1537, fig|6666666.1032887.peg.434, fig|6666666.1032887.peg.918, fig|6666666.1032887.peg.4136, fig|6666666.1032887.peg.2771, fig|6666666.1032887.peg.2288, fig|6666666.1032887.peg.730, fig|6666666.1032887.peg.3832